Methylglyoxal Metabolism in an organism or community that the file does not name
Subsystem of B_uniformis_HM_716 (behzadk/ParaGEM), a genome-scale metabolic model of an organism or community that the file does not name. It holds 5 reactions and 7 genes.
The model file names no subsystems; reactions are grouped by the subsystem or pathway that their identifiers have in BiGG, VMH, KEGG or MetaCyc, so a group may be only a fragment of its pathway.

- H+ + D-Lactaldehyde + NADH <=> (R)-Propane-1,2-diol + NAD+ in the cytosol. Lacaldehyde reductase (R-propane-1,2-diol forming) (EC 1.1.1.77), encoded by EIY76535_1.
- Dihydroxyacetone phosphate => Methylglyoxal + Phosphate in the cytosol. Methylglyoxal synthase (EC 4.2.3.3), encoded by EIY77188_1 or EIY80616_1 (can also be spontaneous).
- H+ + Methylglyoxal + NADPH => Acetol + NADP+ in the cytosol. Aldose reductase (methylglyoxal) (EC 1.1.1.-), encoded by EIY76515_1.
- Reduced glutathione + Methylglyoxal => (R)-S-Lactoylglutathione in the cytosol. Lactoylglutathione lyase (EC 4.4.1.5), encoded by EIY82246_1.
- H2O + (R)-S-Lactoylglutathione => Reduced glutathione + H+ + D-Lactate in the cytosol. Hydroxyacylglutathione hydrolase (EC 3.1.2.6), encoded by EIY78833_1 or EIY82342_1.